Methylglyoxal Metabolism in an organism or community that the file does not name
Subsystem of SRR9220652.asm1 (Gibbons-Lab/2021_microbiome_course_data), a genome-scale metabolic model of an organism or community that the file does not name. It holds 7 reactions and 12 genes.
The model file names no subsystems; reactions are grouped by the subsystem or pathway that their identifiers have in BiGG, VMH, KEGG or MetaCyc, so a group may be only a fragment of its pathway.

reaction | equation | compartment | EC | gene rule | PMID
AACTOOR: Aminoacetone:oxygen oxidoreductase(deaminating)(flavin-containing) | Aminoacetone + H2O + O2 -> Hydrogen peroxide + Methylglyoxal + Ammonium | cytosol | 1.4.3.21, 1.4.3.4, 1.4.3.6 | - | -
ALR2: Aldose reductase (methylglyoxal) | H+ + Methylglyoxal + NADPH -> Acetol cytosol + NADP+ | cytosol | 1.1.1.- | k141_0_10 or k141_150_8 or k141_166_13 or k141_171_30 or k141_31_24 or k141_53_25 or k141_61_117 | -
LALDO2x: D-Lactaldehyde:NAD+ 1-oxidoreductase | H+ + Methylglyoxal + NADH -> D-Lactaldehyde + NAD+ | cytosol | 1.1.1.78, 1.1.1.79 | k141_147_12 or k141_171_30 or k141_53_25 | -
LCARR: Lacaldehyde reductase (R-propane-1,2-diol forming) | H+ + D-Lactaldehyde + NADH <-> (R)-Propane-1,2-diol + NAD+ | cytosol | 1.1.1.77 | k141_53_25 | -
LGTHL: Lactoylglutathione lyase | Reduced glutathione + Methylglyoxal -> (R)-S-Lactoylglutathione | cytosol | 4.4.1.5 | k141_120_17 or k141_89_32 | -
GLYOX: Hydroxyacylglutathione hydrolase | H2O + (R)-S-Lactoylglutathione -> Reduced glutathione + H+ + D-Lactate | cytosol | 3.1.2.6 | k141_40_24 | -
MGSA: Methylglyoxal synthase | Dihydroxyacetone phosphate -> Methylglyoxal + Phosphate | cytosol | 4.2.3.3 | k141_68_2 (can also be spontaneous) | -

Genes: k141_0_10, k141_150_8, k141_166_13, k141_171_30, k141_31_24, k141_53_25, k141_61_117, k141_40_24, k141_147_12, k141_120_17, k141_89_32, k141_68_2